Cardiolipin Biosynthesis CL(i-12:0/a-17:0/i-15:0/i-24:0) (SMP0050270, PW051178)

Organism: Homo sapiens
Category: Disease

Summary
Cardiolipin (CL) is an important component of the inner mitochondrial membrane where it constitutes about 20% of the total lipid composition. It is essential for the optimal function of numerous enzymes that are involved in mitochondrial energy metabolism. (Wikipedia) Cardiolipin biosynthesis occurs mainly in the mitochondria, but there also exists an alternative synthesis route for CDP-diacylglycerol that takes place in the endoplasmic reticulum. This second route may supplement this pathway. All membrane-localized enzymes are coloured dark green in the image. First, dihydroxyacetone phosphate (or glycerone phosphate) from glycolysis is used by the cytosolic enzyme glycerol-3-phosphate dehydrogenase [NAD(+)] to synthesize sn-glycerol 3-phosphate. Second, the mitochondrial outer membrane enzyme glycerol-3-phosphate acyltransferase esterifies an acyl-group to the sn-1 position of sn-glycerol 3-phosphate to form 1-acyl-sn-glycerol 3-phosphate (lysophosphatidic acid or LPA). Third, the enzyme 1-acyl-sn-glycerol-3-phosphate acyltransferase converts LPA into phosphatidic acid (PA or 1,2-diacyl-sn-glycerol 3-phosphate) by esterifying an acyl-group to the sn-2 position of the glycerol backbone. PA is then transferred to the inner mitochondrial membrane to continue cardiolipin synthesis. Fourth, magnesium-dependent phosphatidate cytidylyltransferase catalyzes the conversion of PA into CDP-diacylglycerol. Fifth, CDP-diacylglycerol--glycerol-3-phosphate 3-phosphatidyltransferase synthesizes phosphatidylglycerophosphate (PGP). Sixth, phosphatidylglycerophosphatase and protein-tyrosine phosphatase dephosphorylates PGP to form phosphatidylglycerol (PG). Last, cardiolipin synthase catalyzes the synthesis of cardiolipin by transferring a phosphatidyl group from a second CDP-diacylglycerol to PG. It requires a divalent metal cation cofactor. Newly synthesized cardiolipins undergo remodeling, a process carried out by the enzyme tafazzin. A mutated tafazzin gene disrupts this post-synthetic remodeling and causes Barth syndrome (BTHS), an X-linked human disease (PMID: 16973164). BTHS patients seem to lack acyl specificity and consequently, many potential cardiolipin species can exist (PMID: 16226238).

Steps
1. NADH + Dihydroxyacetone phosphate + Hydrogen Ion => NAD + Glycerol 3-phosphate; enzyme: Glycerol-3-phosphate dehydrogenase [NAD(+)], cytoplasmic (GPD1)
2. Isododecanoyl-CoA + Glycerol 3-phosphate => Coenzyme A + LPA(i-12:0/0:0); enzyme: Glycerol-3-phosphate acyltransferase 1, mitochondrial (GPAM)
3. LPA(i-12:0/0:0) + Anteisoheptadecanoyl-CoA => Coenzyme A + PA(i-12:0/a-17:0); enzyme: 1-acyl-sn-glycerol-3-phosphate acyltransferase epsilon (AGPAT5)
4. Cytidine triphosphate + PA(i-12:0/a-17:0) => CDP-DG(i-12:0/a-17:0) + Pyrophosphate; enzyme: Phosphatidate cytidylyltransferase 2 (CDS2); EC 2.7.7.41
5. CDP-DG(i-12:0/a-17:0) + Glycerol 3-phosphate => Cytidine monophosphate + PGP(i-12:0/a-17:0); enzyme: CDP-diacylglycerol--glycerol-3-phosphate 3-phosphatidyltransferase, mitochondrial (PGS1); EC 2.7.8.5
6. Water + PGP(i-12:0/a-17:0) => Phosphate + PG(i-12:0/a-17:0); enzyme: Phosphatidylglycerophosphatase and protein-tyrosine phosphatase 1 (PTPMT1)
7. CDP-DG(i-15:0/i-24:0) + PG(i-12:0/a-17:0) => Cytidine monophosphate + CL(i-12:0/a-17:0/i-15:0/i-24:0); enzyme: Cardiolipin synthase (CRLS1)

Linked pathways
Glycolysis via Dihydroxyacetone phosphate

Proteins
Phosphatidate cytidylyltransferase 2 (CDS2, O95674); Cardiolipin synthase (CRLS1, Q9UJA2); CDP-diacylglycerol--glycerol-3-phosphate 3-phosphatidyltransferase, mitochondrial (PGS1, Q32NB8); Glycerol-3-phosphate acyltransferase 1, mitochondrial (GPAM, Q9HCL2); Glycerol-3-phosphate dehydrogenase [NAD(+)], cytoplasmic (GPD1, P21695); Phosphatidylglycerophosphatase and protein-tyrosine phosphatase 1 (PTPMT1, Q8WUK0); 1-acyl-sn-glycerol-3-phosphate acyltransferase epsilon (AGPAT5, Q9NUQ2)

Metabolites
Anteisoheptadecanoyl-CoA; CDP-DG(i-12:0/a-17:0); CDP-DG(i-15:0/i-24:0); CL(i-12:0/a-17:0/i-15:0/i-24:0); Coenzyme A; Cytidine monophosphate; Cytidine triphosphate; Dihydroxyacetone phosphate; Glycerol 3-phosphate; Hydrogen Ion; Isododecanoyl-CoA; LPA(i-12:0/0:0); NAD; NADH; PA(i-12:0/a-17:0); PG(i-12:0/a-17:0); PGP(i-12:0/a-17:0); Phosphate; Pyrophosphate; Water

References
PMID 16678169, PMID 21173190, PMID 22409430, PMID 18238778, PMID 16460752, PMID 24549054, PMID 7772607, PMID 14702039, PMID 17974005